Inositol phosphate metabolism in Streptococcus agalactiae LADL 90 503
Subsystem of AGORA2 Streptococcus agalactiae LADL 90 503, a genome-scale metabolic model of Streptococcus agalactiae LADL 90 503, version 2.01. It holds 6 reactions and 5 genes.

1. ATP:1D-Myo-Inositol-1, 3, 4, 6-Tetrakisphosphate 5-Phosphotransferase, EC 2.7.1.140
   ATP + myo-inositol 1,3,4,6-tetrakisphosphate(8-) => ADP + H+ + myo-inositol 1,3,4,5,6-pentakisphosphate(10-)  (cytosol)
   Genes: WP_000604236.1 or GBS90503_RS04605

2. myo-Inositol-hexakisphosphate 6-phosphohydrolase
   H2O + myo-inositol hexakisphosphate(12-) <=> myo-inositol 1,3,4,5,6-pentakisphosphate(10-) + phosphate  (cytosol)
   Genes: GBS90503_RS08860

3. Myo-Inositol 1-Phosphatase, EC 3.1.3.25
   H2O + 1D-myo-inositol 1-phosphate(2-) => myo-inositol + phosphate  (cytosol)
   Genes: GBS90503_RS07445

4. Myo-Inositol 3-Phosphatase, EC 3.1.3.25
   H2O + 1D-myo-inositol 3-phosphate(2-) => myo-inositol + phosphate  (cytosol)
   Genes: GBS90503_RS07445

5. Myo-Inositol 4-Phosphatase, EC 3.1.3.25
   H2O + 1D-myo-inositol 4-phosphate(2-) => myo-inositol + phosphate  (cytosol)
   Genes: GBS90503_RS07445

6. ATP:1-phosphatidyl-1D-myo-inositol-4-phosphate 5-phosphotransferase
   ATP + 1-phosphatidyl-1D-myo-inositol 4-phosphate(3-) <=> ADP + H+ + phosphatidylinositol 4,5-bisphosphate  (cytosol)
   Genes: WP_001127192.1

Genes: WP_000604236.1, GBS90503_RS04605, GBS90503_RS07445, GBS90503_RS08860, WP_001127192.1